# De Novo Triacylglycerol Biosynthesis TG(18:4(6Z,9Z,12Z,15Z)/20:3(5Z,8Z,11Z)/22:2(13Z,16Z)) (SMP0067336, PW068346)

Organism: Mus musculus
Category: Metabolic

## Reactions and transport
1. NADH + Dihydroxyacetone phosphate + Hydrogen Ion => NAD + Glycerol 3-phosphate; catalyst: Glycerol-3-phosphate dehydrogenase [NAD(+)], cytoplasmic (Gpd1)
2. Glycerol 3-phosphate + Stearidonoyl-CoA => Coenzyme A + LPA(18:4(6Z,9Z,12Z,15Z)/0:0); catalyst: Glycerol-3-phosphate acyltransferase 1, mitochondrial (Gpam)
3. Transport: LPA(18:4(6Z,9Z,12Z,15Z)/0:0) [Mitochondrial Outer Membrane] => LPA(18:4(6Z,9Z,12Z,15Z)/0:0) [Endoplasmic Reticulum Membrane]
4. LPA(18:4(6Z,9Z,12Z,15Z)/0:0) + Meadoyl-CoA => Coenzyme A + PA(18:4(6Z,9Z,12Z,15Z)/20:3(5Z,8Z,11Z)); catalyst: 1-acyl-sn-glycerol-3-phosphate acyltransferase beta (Agpat2)
5. Water + PA(18:4(6Z,9Z,12Z,15Z)/20:3(5Z,8Z,11Z)) => DG(18:4(6Z,9Z,12Z,15Z)/20:3(5Z,8Z,11Z)/0:0) + Phosphate; catalyst: Phosphatidate phosphatase LPIN1 (Lpin1)
6. DG(18:4(6Z,9Z,12Z,15Z)/20:3(5Z,8Z,11Z)/0:0) + Docosadienoyl-CoA => Coenzyme A + TG(18:4(6Z,9Z,12Z,15Z)/20:3(5Z,8Z,11Z)/22:2(13Z,16Z)); catalyst: Diacylglycerol O-acyltransferase 1 (Dgat1)

## Linked pathways
Glycolysis via Dihydroxyacetone phosphate

## Proteins
Diacylglycerol O-acyltransferase 1 (Dgat1, Q9Z2A7); Glycerol-3-phosphate acyltransferase 1, mitochondrial (Gpam, Q61586); Phosphatidate phosphatase LPIN1 (Lpin1, Q91ZP3); 1-acyl-sn-glycerol-3-phosphate acyltransferase beta (Agpat2, Q8K3K7); Glycerol-3-phosphate dehydrogenase [NAD(+)], cytoplasmic (Gpd1, P13707)

## Metabolites
Coenzyme A; DG(18:4(6Z,9Z,12Z,15Z)/20:3(5Z,8Z,11Z)/0:0); Dihydroxyacetone phosphate; Docosadienoyl-CoA; Glycerol 3-phosphate; Hydrogen Ion; LPA(18:4(6Z,9Z,12Z,15Z)/0:0); Meadoyl-CoA; NAD; NADH; PA(18:4(6Z,9Z,12Z,15Z)/20:3(5Z,8Z,11Z)); Phosphate; Stearidonoyl-CoA; TG(18:4(6Z,9Z,12Z,15Z)/20:3(5Z,8Z,11Z)/22:2(13Z,16Z)); Water

## Summary
A triglyceride (TG, triacylglycerol, TAG, or triacylglyceride) is an ester derived from glycerol and three fatty acids. Triglycerides are the main constituents of body fat in humans and other animals, as well as vegetable fat. They are also present in the blood to enable the bidirectional transference of adipose fat and blood glucose from the liver, and are a major component of human skin oils (Wikipedia). De novo biosynthesis of triglycerides is also known as the phosphatidic acid pathway, and it is mainly associated with the liver and adipose tissue. All membrane-localized enzymes are coloured dark green in the image. First, dihydroxyacetone phosphate (or glycerone phosphate) from glycolysis is used by the cytosolic enzyme glycerol-3-phosphate dehydrogenase [NAD(+)] to synthesize sn-glycerol 3-phosphate. Second, the mitochondrial outer membrane enzyme glycerol-3-phosphate acyltransferase esterifies an acyl-group to the sn-1 position of sn-glycerol 3-phosphate to form 1-acyl-sn-glycerol 3-phosphate (lysophosphatidic acid or LPA). The next three steps are localized to the endoplasmic reticulum membrane. The enzyme 1-acyl-sn-glycerol-3-phosphate acyltransferase converts LPA into phosphatidic acid (1,2-diacyl-sn-glycerol 3-phosphate) by esterifying an acyl-group to the sn-2 position of the glycerol backbone. Next, magnesium-dependent phosphatidate phosphatase catalyzes the conversion of phosphatidic acid into diacylglycerol. Last, the enzyme diacylglycerol O-acyltransferase synthesizes triacylglycerol from diacylglycerol and a fatty acyl-CoA.